One subsystem of AGORA2 Escherichia coli 8 0416, a genome-scale metabolic model of Escherichia coli 8 0416, version 2.01: 20 reactions and 26 genes.

reaction | equation | compartment | EC | gene rule | PMID
L-aspartate oxidase | L-aspartate + H2O + O2 -> Hydrogen peroxide + Ammonium + Oxaloacetate | cytosol | 1.4.3.16 | BF06_RS10335 or WP_001094279.1 | -
L-aspartate oxidase | L-aspartate + Fumarate -> H+ + Iminoaspartate + Succinate | cytosol | 1.4.3.16 | - | -
quinolinate synthase | Dihydroxyacetone phosphate + Iminoaspartate -> 2 H2O + phosphate + quinolinate(2-) | cytosol | 4.1.99.- | 1005463.3.798.peg | -
Nicotinate-Nucleotide Diphosphorylase (Carboxylating) | 2 H+ + 5-Phospho-alpha-D-ribose 1-diphosphate + quinolinate(2-) -> CO2 + Nicotinate D-ribonucleotide + Diphosphate | cytosol | 2.4.2.19 | 1005463.3.84.peg | -
Nicotinate-Nucleotide Adenylyltransferase | ATP + H+ + Nicotinate D-ribonucleotide -> Deamino-NAD+ + Diphosphate | cytosol | 2.7.7.1, 2.7.7.18 | 1005463.3.690.peg | -
NAD synthase (nh3) | ATP + Deamino-NAD+ + Ammonium -> AMP + H+ + NAD+ + Diphosphate | cytosol | 6.3.1.5, 6.3.5.1 | 1005463.3.2155.peg | -
NAD Synthase (Glutamine-Hydrolysing) | ATP + Deamino-NAD+ + L-glutamine + H2O -> AMP + L-glutamate + H+ + NAD+ + Diphosphate | cytosol | 6.3.5.1 | WP_000970079.1 | -
Nicotinate-nucleotide dimethylbenzimidazole phosphoribosyltransferase | 5,6-Dimethylbenzimidazole + Nicotinate D-ribonucleotide -> N1-(5-Phospho-alpha-D-ribosyl)-5,6-dimethylbenzimidazole + H+ + Nicotinate | cytosol | 2.4.2.21 | WP_001193830.1 or BF06_RS14210 | -
NAPRTase | H+ + Nicotinate + 5-Phospho-alpha-D-ribose 1-diphosphate -> Nicotinate D-ribonucleotide + Diphosphate | cytosol | 2.4.2.11 | WP_001301736.1 or BF06_RS12990 | -
Nicotinate D-Ribonucleotide Phosphohydrolase | H2O + Nicotinate D-ribonucleotide -> Nicotinate D-ribonucleoside + phosphate | cytosol | 3.1.3.-, 3.1.3.5 | BF06_RS22735 | -
nucleotide phosphatase | H+ + Nicotinate + alpha-D-Ribose 1-phosphate <-> Nicotinate D-ribonucleoside + phosphate | cytosol | 2.4.2.1 | BF06_RS01690 or WP_000224877.1 | -
L-aspartate oxidase | L-aspartate + O2 -> Hydrogen peroxide + H+ + Iminoaspartate | cytosol | 1.4.3.16 | 1005463.3.3284.peg | -
NAD Kinase | ATP + NAD+ -> ADP + H+ + NADP+ | cytosol | 2.7.1.23 | BF06_RS10170 | -
NAD kinase (dTTP) | dTTP + NAD+ -> dTDP + H+ + NADP+ | cytosol | 2.7.1.23 | BF06_RS10170 | -
NADP phosphatase | H2O + NADP+ -> NAD+ + phosphate | cytosol | 3.1.3.-, 3.1.3.1, 3.1.3.2 | WP_001302045.1 | -
nicotinamide-nucleotide adenylyltransferase | ATP + H+ + NMN -> NAD+ + Diphosphate | cytosol | 2.7.7.1, 2.7.7.18 | BF06_RS01665 or BF06_RS22010 | -
NMN phosphatase | ADP + H+ + NMN -> ATP + N-Ribosylnicotinamide | cytosol | 3.1.3.2 | BF06_RS01665 or BF06_RS01490 | -
Purine-Nucleoside Phosphorylase | phosphate + N-Ribosylnicotinamide <-> H+ + Nicotinamide + alpha-D-Ribose 1-phosphate | cytosol | 2.4.2.-, 2.4.2.1 | BF06_RS01690 or WP_000224877.1 | -
nicotinamidase | H2O + Nicotinamide -> Nicotinate + Ammonium | cytosol | 3.5.1.19 | BF06_RS15355 | -
NAD(P) transhydrogenase (B-specific) | NAD+ + NADPH <-> NADH + NADP+ | cytosol | 1.6.1.1 | (BF06_RS04335 or WP_001120810.1) or BF06_RS16170 or (BF06_RS16175 or WP_000014036.1) | -

Subsystem: NAD metabolism